yeast_model (ImNotaGit/MTA): Xylose Metabolism
Organism: Saccharomyces cerevisiae S288C
3 reactions and 3 genes.

- H + Nicotinamide-adenine-dinucleotide-phosphate--reduced + D-Xylose => Nicotinamide-adenine-dinucleotide-phosphate + Xylitol in the cytosol. Xylose reductase (EC 1.1.1.21, 1.1.1.307), encoded by GRE3 [YHR104W].
- Nicotinamide-adenine-dinucleotide + Xylitol => H + Nicotinamide-adenine-dinucleotide--reduced + D-Xylulose in the cytosol. Xylitol dehydrogenase  D xyulose forming (EC 1.1.1.14, 1.1.1.9), encoded by XYL2 [YLR070C].
- ATP + D-Xylulose => ADP + H + D-Xylulose-5-phosphate in the cytosol. Xylulokinase (EC 2.7.1.17), encoded by XKS1 [YGR194C].